De Novo Triacylglycerol Biosynthesis TG(20:2(11Z,14Z)/22:0/22:1(13Z)) (SMP0091821, PW092842)

Organism: Rattus norvegicus
Category: Metabolic

Summary:
A triglyceride (TG, triacylglycerol, TAG, or triacylglyceride) is an ester derived from glycerol and three fatty acids. Triglycerides are the main constituents of body fat in humans and other animals, as well as vegetable fat. They are also present in the blood to enable the bidirectional transference of adipose fat and blood glucose from the liver, and are a major component of human skin oils (Wikipedia). De novo biosynthesis of triglycerides is also known as the phosphatidic acid pathway, and it is mainly associated with the liver and adipose tissue. All membrane-localized enzymes are coloured dark green in the image. First, dihydroxyacetone phosphate (or glycerone phosphate) from glycolysis is used by the cytosolic enzyme glycerol-3-phosphate dehydrogenase [NAD(+)] to synthesize sn-glycerol 3-phosphate. Second, the mitochondrial outer membrane enzyme glycerol-3-phosphate acyltransferase esterifies an acyl-group to the sn-1 position of sn-glycerol 3-phosphate to form 1-acyl-sn-glycerol 3-phosphate (lysophosphatidic acid or LPA). The next three steps are localized to the endoplasmic reticulum membrane. The enzyme 1-acyl-sn-glycerol-3-phosphate acyltransferase converts LPA into phosphatidic acid (1,2-diacyl-sn-glycerol 3-phosphate) by esterifying an acyl-group to the sn-2 position of the glycerol backbone. Next, magnesium-dependent phosphatidate phosphatase catalyzes the conversion of phosphatidic acid into diacylglycerol. Last, the enzyme diacylglycerol O-acyltransferase synthesizes triacylglycerol from diacylglycerol and a fatty acyl-CoA.

Proteins:
Glycerol-3-phosphate dehydrogenase [NAD(+)] (Gpd1l, D3ZAP9); Glycerol-3-phosphate acyltransferase 2, mitochondrial (Gpat2, D3ZI76); 1-acylglycerol-3-phosphate O-acyltransferase 1; Lipin 2; Diacylglycerol O-acyltransferase 1 (Dgat1, Q9ERM3)

Metabolites:
Coenzyme A; DG(20:2(11Z,14Z)/22:0/0:0); Dihydroxyacetone phosphate; Docosanoyl-CoA; Eicosadienoyl-CoA; Erucoyl-CoA; Glycerol 3-phosphate; Hydrogen Ion; LPA(20:2(11Z,14Z)/0:0); NAD; NADH; PA(20:2(11Z,14Z)/22:0); Phosphate; TG(20:2(11Z,14Z)/22:0/22:1(13Z)); Water

Steps:
1. NADH + Dihydroxyacetone phosphate + Hydrogen Ion => NAD + Glycerol 3-phosphate; catalyst: Glycerol-3-phosphate dehydrogenase [NAD(+)], cytoplasmic (Gpd1l)
2. Eicosadienoyl-CoA + Glycerol 3-phosphate => Coenzyme A + LPA(20:2(11Z,14Z)/0:0); catalyst: Glycerol-3-phosphate acyltransferase 2, mitochondrial (Gpat2)
3. Transport: LPA(20:2(11Z,14Z)/0:0) [Mitochondrial Outer Membrane] => LPA(20:2(11Z,14Z)/0:0) [Endoplasmic Reticulum Membrane]
4. Docosanoyl-CoA + LPA(20:2(11Z,14Z)/0:0) => Coenzyme A + PA(20:2(11Z,14Z)/22:0); catalyst: 1-acylglycerol-3-phosphate O-acyltransferase 1
5. Water + PA(20:2(11Z,14Z)/22:0) => DG(20:2(11Z,14Z)/22:0/0:0) + Phosphate; catalyst: Lipin 2
6. DG(20:2(11Z,14Z)/22:0/0:0) + Erucoyl-CoA => Coenzyme A + TG(20:2(11Z,14Z)/22:0/22:1(13Z)); catalyst: Diacylglycerol O-acyltransferase (Dgat1)

Linked pathways:
Glycolysis via Dihydroxyacetone phosphate